thioredoxin pathway in an organism or community that the file does not name
Subsystem of CR_GAPFILLED (AmDeep/Metabolic-Modelling-Project), a genome-scale metabolic model of an organism or community that the file does not name. It holds 3 reactions.
The model file names no subsystems; reactions are grouped by the subsystem or pathway that their identifiers have in BiGG, VMH, KEGG or MetaCyc, so a group may be only a fragment of its pathway.

1. NADPH-thioredoxin reductase, EC 1.8.1.9
   NADPH + Ox-Thioredoxin -> NADP + H+ + Red-Thioredoxin  (cytosol)

2. NADPH-thioredoxin reductase_d0, EC 1.8.1.9
   NADPH + Ox-Thioredoxin -> NADP + H+ + Red-Thioredoxin  (d0)

3. NADPH-thioredoxin reductase_m0, EC 1.8.1.9
   NADPH + Ox-Thioredoxin -> NADP + H+ + Red-Thioredoxin  (m0)